Pentose phosphate pathway in Enterococcus faecalis SF100
Subsystem of AGORA2 Enterococcus faecalis SF100, a genome-scale metabolic model of Enterococcus faecalis SF100, version 2.01. It holds 20 reactions and 16 genes.

1. Deoxyribokinase, EC 2.7.1.15
   ATP + 2-deoxy-D-ribose → 2-deoxy-D-ribose 5-phosphate(2-) + ADP + H+  (cytosol)
   Genes: UKY_RS18300
   Rhea 30874; KEGG R02750; MetaNetX MNXR97781

2. 2-Deoxy-D-ribose-5-phosphate acetaldehyde-lyase, EC 4.1.2.4
   2-deoxy-D-ribose 5-phosphate(2-) ⇌ Acetaldehyde + Glyceraldehyde 3-phosphate  (cytosol)
   Genes: UKY_RS05700
   MetaNetX MNXR50871

3. Transketolase, EC 2.2.1.1
   alpha-D-Ribose 5-phosphate + D-xylulose 5-phosphate(2-) ⇌ Glyceraldehyde 3-phosphate + Sedoheptulose 7-phosphate  (cytosol)
   Genes: 1158654.3.1584_42.peg
   MetaNetX MNXR104868

4. Transketolase, EC 2.2.1.1
   D-Erythrose 4-phosphate + D-xylulose 5-phosphate(2-) ⇌ D-Fructose 6-phosphate + Glyceraldehyde 3-phosphate  (cytosol)
   Genes: 1158654.3.1584_42.peg
   KEGG R01830; MetaNetX MNXR104869

5. ATPSedoheptulose 7-phosphate 1-phosphotransferase, EC 2.7.1.11
   ATP + Sedoheptulose 7-phosphate → ADP + H+ + Sedoheptulose 1,7-bisphosphate  (cytosol)
   Genes: UKY_RS09555
   MetaNetX MNXR4174

6. Sedoheptulose 1,7-bisphosphate D-glyceraldehyde-3-phosphate-lyase, EC 4.1.2.13
   Sedoheptulose 1,7-bisphosphate ⇌ Dihydroxyacetone phosphate + D-Erythrose 4-phosphate  (cytosol)
   Genes: UKY_RS10225
   MetaNetX MNXR2186

7. 2-Deoxy-D-Ribose 1-Phosphate 1, 5-Phosphomutase Ec:5.4.2.7
   2-Deoxy-D-ribose 1-phosphate ⇌ 2-deoxy-D-ribose 5-phosphate(2-)  (cytosol)
   Genes: UKY_RS05740
   MetaNetX MNXR4396

8. glucose 6-phosphate dehydrogenase
   D-Glucose 6-phosphate + NADP+ → 6-phospho-D-glucono-1,5-lactone + H+ + NADPH  (cytosol)
   Genes: UKY_RS09345

9. 6-Phosphogluconolactonase, EC 3.1.1.31
   6-phospho-D-glucono-1,5-lactone + H2O → 6-Phospho-D-gluconate + H+  (cytosol)
   Genes: 1158654.3.1903_32.peg
   Rhea 12559; KEGG R02035; MetaNetX MNXR102539

10. 6-phosphogluconate dehydratase, EC 4.2.1.12
   6-Phospho-D-gluconate → 2-Dehydro-3-deoxy-D-gluconate 6-phosphate + H2O  (cytosol)
   MetaNetX MNXR1874

11. 2-dehydro-3-deoxy-phosphogluconate aldolase, EC 4.1.2.14
   2-Dehydro-3-deoxy-D-gluconate 6-phosphate → Glyceraldehyde 3-phosphate + Pyruvate  (cytosol)

12. Phosphogluconate Dehydrogenase, EC 1.1.1.351, 1.1.1.44
   6-Phospho-D-gluconate + NADP+ → CO2 + NADPH + D-ribulose 5-phosphate(2-)  (cytosol)
   Genes: 1158654.3.1069_18.peg or 1158654.3.2945_18.peg
   Rhea 10119; KEGG R01528; MetaNetX MNXR100389

13. Ribulose 5-Phosphate 3-Epimerase, EC 5.1.3.1
   D-ribulose 5-phosphate(2-) ⇌ D-xylulose 5-phosphate(2-)  (cytosol)
   Genes: UKY_RS19045
   KEGG R01529; MetaNetX MNXR104083

14. Ribose-5-Phosphate Isomerase, EC 5.3.1.6
   alpha-D-Ribose 5-phosphate ⇌ D-ribulose 5-phosphate(2-)  (cytosol)
   Genes: UKY_RS05790
   MetaNetX MNXR104084

15. Glucose dehydrogenase (ubiquinone-8 as acceptor)
   D-glucose [extracellular space] + H2O [extracellular space] + Ubiquinone-8 [cytosol] → D-gluconate [extracellular space] + H+ [extracellular space] + Ubiquinol-8 [cytosol]
   MetaNetX MNXR94190

16. gluconokinase, EC 2.7.1.12
   ATP + D-gluconate → 6-Phospho-D-gluconate + ADP + H+  (cytosol)
   Genes: UKY_RS04525
   Rhea 19436; KEGG R01737; MetaNetX MNXR100390

17. Phosphopentomutase, EC 5.4.2.-, 5.4.2.2, 5.4.2.7
   alpha-D-Ribose 1-phosphate ⇌ alpha-D-Ribose 5-phosphate  (cytosol)
   Genes: UKY_RS05740
   MetaNetX MNXR103115

18. Phosphoribosylpyrophosphate Synthetase, EC 2.7.6.1
   ATP + alpha-D-Ribose 5-phosphate ⇌ AMP + H+ + 5-Phospho-alpha-D-ribose 1-diphosphate  (cytosol)
   Genes: UKY_RS19240 or UKY_RS14560
   MetaNetX MNXR103215

19. Ribokinase, EC 2.7.1.15
   ATP + D-ribose → ADP + H+ + alpha-D-Ribose 5-phosphate  (cytosol)
   Genes: UKY_RS18300
   MetaNetX MNXR103431

20. Xylulokinase, EC 2.7.1.17
   ATP + D-xylulose → ADP + H+ + D-xylulose 5-phosphate(2-)  (cytosol)
   Genes: UKY_RS07225
   KEGG R01639; MetaNetX MNXR105255